metaCycRxns (SysBioChalmers/RAVEN): benzoyl-CoA degradation I (aerobic)
Organism: an organism or community that the file does not name
7 reactions.

reaction | equation | compartment | EC | gene rule | PMID
RXN-2425 | (3S)-3-Hydroxyadipyl-CoA <-> (2E)-5-carboxy-2-pentenoyl-CoA + H2O | several | 4.2.1.17 | - | -
BoxA/BoxB system | Benzoyl-CoA + NADPH + O2 + H+ -> 2,3-Dihydro-2,3-dihydroxybenzoyl-CoA + NADP + H2O | several | 1.14.13.208 | - | -
2,3-dihydro-2,3-dihydroxybenzoyl-CoA 3,4-didehydroadipyl-CoA semialdehyde-lyase (formate-forming) | 2,3-Dihydro-2,3-dihydroxybenzoyl-CoA + 2 H2O -> 3,4-dehydroadipyl-CoA semialdehyde + Formate + H+ | several | 4.1.2.44 | - | -
3,4-dehydroadipyl-CoA semialdehyde dehydrogenase | 3,4-dehydroadipyl-CoA semialdehyde + NADP + H2O -> 3'-phosphonatoadenosine 5'-{3-[(3R)-4-({3-[(2-{[(3Z)-5-carboxylatopent-3-enoyl]sulfanyl}ethyl)amino]-3-oxopropyl}amino)-3-hydroxy-2,2-dimethyl-4-oxobutyl] diphosphate} + NADPH + 2 H+ | several | 1.2.1.77 | - | 16585753
RXN-2424 | 3'-phosphonatoadenosine 5'-{3-[(3R)-4-({3-[(2-{[(3Z)-5-carboxylatopent-3-enoyl]sulfanyl}ethyl)amino]-3-oxopropyl}amino)-3-hydroxy-2,2-dimethyl-4-oxobutyl] diphosphate} -> (2E)-5-carboxy-2-pentenoyl-CoA | several | - | - | -
(S)-3-hydroxyacyl-CoA:NAD+ oxidoreductase | (3S)-3-Hydroxyadipyl-CoA + NAD <-> 3-Oxoadipyl-CoA + NADH + H+ | several | 1.1.1.35 | - | 20660314
Succinyl-CoA:acetyl-CoA C-acyltransferase | 3-Oxoadipyl-CoA + CoA -> Acetyl-CoA + Succinyl-CoA | several | 2.3.1.174 | - | -